1338035.3 (emmamglass/PATHGENN): Pantothenate and CoA biosynthesis
Organism: Campylobacter jejuni 32488
13 reactions and 11 genes.
The model file names no subsystems; reactions are grouped by the subsystem or pathway that their identifiers have in BiGG, VMH, KEGG or MetaCyc, so a group may be only a fragment of its pathway.
Identifiers like cjj:CJJ81176_0417 are KEGG genes, often of other species, which seem to stand in for this genome's matching genes.

1. ATP:pantothenate 4'-phosphotransferase (rxn02128_c), EC 2.7.1.33, 2.7.1.34
   Pantetheine + ATP <-> Phosphopantetheine + ADP + H+  (cytosol)
   Genes: cjj:CJJ81176_0417

2. Pantetheine-Phosphate Adenylyltransferase (rxn32643_c), EC 2.7.7.3
   ATP + Phosphopantetheine -> Dephospho-CoA + PPi  (cytosol)
   Genes: cje:Cj0767c

3. Dephospho-Coa Kinase (rxn33067_c), EC 2.7.1.24
   ATP + Dephospho-CoA -> ADP + CoA + H+  (cytosol)
   Genes: cje:Cj1530

4. ATP:pantothenate 4'-phosphotransferase (rxn12510_c), EC 2.7.1.33
   PAN + ATP <-> 4-phosphopantothenate + ADP + H+  (cytosol)
   Genes: cjj:CJJ81176_0417

5. (R)-4'-Phosphopantothenate:L-Cysteine Ligase (rxn09177_c), EC 6.3.2.5
   4-phosphopantothenate + CTP + L-Cysteine -> PPi + CMP + 2 H+ + (R)-4'-Phosphopantothenoyl-L-cysteine  (cytosol)
   Genes: cjl:PJ17_03975

6. ATP:pantothenate 4'-phosphotransferase (rxn03047_c), EC 2.7.1.33
   N-Pantothenoylcysteine + ATP <-> (R)-4'-Phosphopantothenoyl-L-cysteine + ADP + H+  (cytosol)
   Genes: cjj:CJJ81176_0417

7. N-[(R)-4'-Phosphopantothenoyl]-L-cysteine carboxy-lyase (rxn02341_c), EC 4.1.1.36
   (R)-4'-Phosphopantothenoyl-L-cysteine + H+ -> CO2 + Phosphopantetheine  (cytosol)
   Genes: cjl:PJ17_03975

8. CoA:apo-[acyl-carrier-protein] pantetheinephosphotransferase (rxn06023_c), EC 2.7.8.-, 2.7.8.7
   apo-ACP + CoA <-> Adenosine 3-5-bisphosphate + ACP  (cytosol)
   Genes: cjs:CJS3_1504

9. Acetolactate Synthase (rxn33164_c), EC 2.2.1.6
   2 Pyruvate + H+ -> CO2 + ALCTT  (cytosol)
   Genes: cje:Cj0575 or cjz:M635_07235

10. 2,3-Dihydroxy-3-Methylbutanoate:Nadp+ Oxidoreductase (Isomerizing) (rxn33637_c), EC 1.1.1.86
   ALCTT + NADPH + H+ <-> 2,3-Dihydroxy-isovalerate + NADP  (cytosol)
   Genes: cjl:PJ17_03060

11. 2,3-Dihydroxy-3-methylbutanoate hydro-lyase (rxn32553_c), EC 4.2.1.9
   2,3-Dihydroxy-isovalerate -> H2O + 3-Methyl-2-oxobutanoate  (cytosol)
   Genes: cje:Cj0013

12. 3-CH3-2-OXOBUTANOATE-OH-CH3-XFER-RXN (rxn30578_c), EC 2.1.2.11
   H2O + 3-Methyl-2-oxobutanoate + 5-10-Methylenetetrahydrofolate <-> 2-Dehydropantoate + Tetrahydrofolate  (cytosol)
   Genes: cjz:M635_05790

13. (R)-Pantoate:NADP+ 2-oxidoreductase (rxn37906_c), EC 1.1.1.169
   Pantoate + NADP <-> NADPH + H+ + 2-Dehydropantoate  (cytosol)
   Genes: sdz:Asd1617_00381

Genes: cjj:CJJ81176_0417, cjl:PJ17_03060, cjs:CJS3_1504, cjl:PJ17_03975, cje:Cj0575, cjz:M635_07235, cje:Cj0767c, cjz:M635_05790, cje:Cj0013, sdz:Asd1617_00381, cje:Cj1530